Terpenoid backbone biosynthesis in an organism or community that the file does not name
Subsystem of bin13_IDBA_re-assembly_contigs.fa_assembly.RAST.mdl (vicru93/Community-scale-metabolic-modelling-in-AD), a genome-scale metabolic model of an organism or community that the file does not name. It holds 12 reactions and 14 genes.
The model file names no subsystems; reactions are grouped by the subsystem or pathway that their identifiers have in BiGG, VMH, KEGG or MetaCyc, so a group may be only a fragment of its pathway.

reaction | equation | compartment | EC | gene rule | PMID
rxn04996_c0: dimethyallyl diphosphate:NADP+ oxidoreductase | NADPH + H+ + 1-Hydroxy-2-methyl-2-butenyl 4-diphosphate -> H2O + NADP + DMAPP | cytosol | 1.17.1.2 | bin13_IDBA_re-assembly_contigs.fa_assembly.RAST.CDS.522_mRNA and bin13_IDBA_re-assembly_contigs.fa_assembly.RAST.CDS.522 | -
rxn01213_c0: Dimethylallyl-diphosphate:isopentenyl-diphosphate | Isopentenyldiphosphate + DMAPP -> Geranyldiphosphate + PPi + H+ | cytosol | 2.5.1.1 | - | -
rxn01466_c0: Geranyl-diphosphate:isopentenyl-diphosphate geranyltrans-transferase | Isopentenyldiphosphate + Geranyldiphosphate -> PPi + H+ + Farnesyldiphosphate | cytosol | 2.5.1.10 | - | -
rxn01486_c0: trans,trans-Farnesyl-diphosphate:isopentenyl-diphosphate farnesyltranstransferase | Isopentenyldiphosphate + Farnesyldiphosphate -> PPi + H+ + Geranylgeranyl diphosphate | cytosol | 2.5.1.29 | bin13_IDBA_re-assembly_contigs.fa_assembly.RAST.CDS.1328_mRNA and bin13_IDBA_re-assembly_contigs.fa_assembly.RAST.CDS.1328 | -
rxn03958_c0: 1-Deoxy-D-xylulose-5-phosphate isomeroreductase | NADP + 2-C-methyl-D-erythritol4-phosphate <-> NADPH + H+ + 1-deoxy-D-xylulose5-phosphate | cytosol | 1.1.1.267 | bin13_IDBA_re-assembly_contigs.fa_assembly.RAST.CDS.1294 and bin13_IDBA_re-assembly_contigs.fa_assembly.RAST.CDS.1294_mRNA | -
rxn08352_c0: 1-hydroxy-2-methyl-2-(E)-butenyl 4-diphosphate reductase (dmpp) | NADH + H+ + 1-Hydroxy-2-methyl-2-butenyl 4-diphosphate -> H2O + NAD + DMAPP | cytosol | 1.17.1.2 | (bin13_IDBA_re-assembly_contigs.fa_assembly.RAST.CDS.522_mRNA and bin13_IDBA_re-assembly_contigs.fa_assembly.RAST.CDS.522) or bin13_IDBA_re-assembly_contigs.fa_assembly.RAST.CDS.522 | -
rxn08756_c0: isopentenyl-diphosphate:NAD+ oxidoreductase | NADH + H+ + 1-Hydroxy-2-methyl-2-butenyl 4-diphosphate -> H2O + NAD + Isopentenyldiphosphate | cytosol | 1.17.1.2 | bin13_IDBA_re-assembly_contigs.fa_assembly.RAST.CDS.522_mRNA and bin13_IDBA_re-assembly_contigs.fa_assembly.RAST.CDS.522 | -
rxn03892_c0: PPTT | Isopentenyldiphosphate + pendp -> PPi + H+ + all-trans-Hexaprenyl diphosphate | cytosol | 2.5.1.-, 2.5.1.33 | - | -
rxn03907_c0: CTP: 2-C-Methyl-D-erythritol 4-phosphate cytidylyltransferase | CTP + 2-C-methyl-D-erythritol4-phosphate -> PPi + 4--cytidine5-diphospho-2-C-methyl-D-erythritol | cytosol | 2.7.7.60 | bin13_IDBA_re-assembly_contigs.fa_assembly.RAST.CDS.1574 and bin13_IDBA_re-assembly_contigs.fa_assembly.RAST.CDS.1574_mRNA | -
rxn03908_c0: ATP:4-(Cytidine 5'-diphospho)-2-C-methyl-D-erythritol 2-phosphotransferase | ATP + 4--cytidine5-diphospho-2-C-methyl-D-erythritol -> ADP + H+ + 2-phospho-4--cytidine5-diphospho-2-C-methyl-D-erythritol | cytosol | 2.7.1.148 | bin13_IDBA_re-assembly_contigs.fa_assembly.RAST.CDS.1299 and bin13_IDBA_re-assembly_contigs.fa_assembly.RAST.CDS.1299_mRNA and bin13_IDBA_re-assembly_contigs.fa_assembly.RAST.CDS.1585 and bin13_IDBA_re-assembly_contigs.fa_assembly.RAST.CDS.1585_mRNA | -
rxn03910_c0: 2-Phospho-4-(cytidine 5'-diphospho)-2-C-methyl-D-erythritol CMP-lyase (cyclizing) | 2-phospho-4--cytidine5-diphospho-2-C-methyl-D-erythritol <-> CMP + 2-C-methyl-D-erythritol2-4-cyclodiphosphate | cytosol | 4.6.1.12 | bin13_IDBA_re-assembly_contigs.fa_assembly.RAST.CDS.1566 and bin13_IDBA_re-assembly_contigs.fa_assembly.RAST.CDS.1566_mRNA | -
rxn04113_c0: isopentenyl-diphosphate:NAD(P)+ oxidoreductase | NADPH + H+ + 1-Hydroxy-2-methyl-2-butenyl 4-diphosphate -> H2O + NADP + Isopentenyldiphosphate | cytosol | 1.17.1.2 | (bin13_IDBA_re-assembly_contigs.fa_assembly.RAST.CDS.522_mRNA and bin13_IDBA_re-assembly_contigs.fa_assembly.RAST.CDS.522) or bin13_IDBA_re-assembly_contigs.fa_assembly.RAST.CDS.522 | -

Genes: bin13_IDBA_re-assembly_contigs.fa_assembly.RAST.CDS.522_mRNA, bin13_IDBA_re-assembly_contigs.fa_assembly.RAST.CDS.522, bin13_IDBA_re-assembly_contigs.fa_assembly.RAST.CDS.1328_mRNA, bin13_IDBA_re-assembly_contigs.fa_assembly.RAST.CDS.1328, bin13_IDBA_re-assembly_contigs.fa_assembly.RAST.CDS.1294, bin13_IDBA_re-assembly_contigs.fa_assembly.RAST.CDS.1294_mRNA, bin13_IDBA_re-assembly_contigs.fa_assembly.RAST.CDS.1566, bin13_IDBA_re-assembly_contigs.fa_assembly.RAST.CDS.1566_mRNA, bin13_IDBA_re-assembly_contigs.fa_assembly.RAST.CDS.1299, bin13_IDBA_re-assembly_contigs.fa_assembly.RAST.CDS.1299_mRNA, bin13_IDBA_re-assembly_contigs.fa_assembly.RAST.CDS.1585, bin13_IDBA_re-assembly_contigs.fa_assembly.RAST.CDS.1585_mRNA, bin13_IDBA_re-assembly_contigs.fa_assembly.RAST.CDS.1574, bin13_IDBA_re-assembly_contigs.fa_assembly.RAST.CDS.1574_mRNA